Indole alkaloid biosynthesis in Maribacter sp. (strain HTCC2170 / KCCM 42371)
Subsystem of Path2Models BMID000000141001, a genome-scale metabolic model of Maribacter sp. (strain HTCC2170 / KCCM 42371). It holds 1 reaction and 1 gene.
The model assigns no subsystems; reactions are grouped by the KEGG pathway of their KEGG reaction, so a group may be only a fragment of its pathway. Arrows are two-way because the pipeline did not curate directions.

1. L-Tryptophan decarboxy-lyase (MNXR3344_i), EC 4.1.1.28
   H(+) + L-tryptophan zwitterion <=> CO(2) + tryptaminium  (intracellular)
   Genes: MetaCyc_GH3X_3042_MONOMER